Pathway: Riboflavin metabolism - Riemerella anatipestifer RA-CH-1
KEGG pathway rag00740
Organism: Riemerella anatipestifer RA-CH-1 (Prokaryotes > Bacteria > Bacteroidota > Riemerella)
Genes are placed on KEGG's reference pathway by orthology. The organism may not use every step.
Class: Metabolism > Metabolism of cofactors and vitamins

[Riboflavin biosynthesis, plants and bacteria, GTP => riboflavin/FMN/FAD (module M00125, partly present)]
1. GTP => 2,5-Diamino-6-(5-phospho-D-ribosylamino)pyrimidin-4(3H)-one. GTP + 4 H2O <=> Formate + 2,5-Diamino-6-(5-phospho-D-ribosylamino)pyrimidin-4(3H)-one + 2 Orthophosphate (R00425, EC 3.5.4.25). Catalysed by GTP cyclohydrolase II: B739_0417; 3,4-dihydroxy 2-butanone 4-phosphate synthase / GTP cyclohydrolase II: B739_0304.
2. 2,5-Diamino-6-(5-phospho-D-ribosylamino)pyrimidin-4(3H)-one => 5-Amino-6-(5'-phosphoribosylamino)uracil. 2,5-Diamino-6-(5-phospho-D-ribosylamino)pyrimidin-4(3H)-one + H2O <=> 5-Amino-6-(5'-phosphoribosylamino)uracil + Ammonia (R03459, EC 3.5.4.26). Catalysed by diaminohydroxyphosphoribosylaminopyrimidine deaminase / 5-amino-6-(5-phosphoribosylamino)uracil reductase: B739_0202.
3. 5-Amino-6-(5'-phosphoribosylamino)uracil => 5-Amino-6-(5'-phospho-D-ribitylamino)uracil. 5-Amino-6-(5'-phospho-D-ribitylamino)uracil + NADP+ <=> 5-Amino-6-(5'-phosphoribosylamino)uracil + NADPH + H+ (R03458, EC 1.1.1.193). Catalysed by diaminohydroxyphosphoribosylaminopyrimidine deaminase / 5-amino-6-(5-phosphoribosylamino)uracil reductase: B739_0202.
4. 5-Amino-6-(5'-phospho-D-ribitylamino)uracil => 5-Amino-6-(1-D-ribitylamino)uracil. Reaction R07280. No gene is listed for this step.
5. New starting compound: D-Ribulose 5-phosphate => L-3,4-Dihydroxybutan-2-one 4-phosphate. D-Ribulose 5-phosphate <=> L-3,4-Dihydroxybutan-2-one 4-phosphate + Formate (R07281, EC 4.1.99.12). Catalysed by 3,4-dihydroxy 2-butanone 4-phosphate synthase / GTP cyclohydrolase II: B739_0304.
6. 5-Amino-6-(1-D-ribitylamino)uracil + L-3,4-Dihydroxybutan-2-one 4-phosphate => 6,7-Dimethyl-8-(D-ribityl)lumazine. 5-Amino-6-(1-D-ribitylamino)uracil + L-3,4-Dihydroxybutan-2-one 4-phosphate <=> 6,7-Dimethyl-8-(D-ribityl)lumazine + 2 H2O + Orthophosphate (R04457, EC 2.5.1.78). Catalysed by 6,7-dimethyl-8-ribityllumazine synthase: B739_0674.
7. 6,7-Dimethyl-8-(D-ribityl)lumazine => Riboflavin. 2 6,7-Dimethyl-8-(D-ribityl)lumazine <=> Riboflavin + 5-Amino-6-(1-D-ribitylamino)uracil (R00066, EC 2.5.1.9). Catalysed by riboflavin synthase: B739_0884.
8. Riboflavin => FMN. ATP + Riboflavin <=> ADP + FMN (R00549, EC 2.7.1.26). Catalysed by riboflavin kinase / FMN adenylyltransferase: B739_0157.
9. FMN => FAD. ATP + FMN <=> Diphosphate + FAD (R00161, EC 2.7.7.2). Catalysed by riboflavin kinase / FMN adenylyltransferase: B739_0157.
